One subsystem of JX_bin_36_pep (JianfengLiu1/Biohydrogen_GEMs_iMeta), a genome-scale metabolic model of an organism or community that the file does not name: 24 reactions and 22 genes.
The model file names no subsystems; reactions are grouped by the subsystem or pathway that their identifiers have in BiGG, VMH, KEGG or MetaCyc, so a group may be only a fragment of its pathway.

1. Adenylosuccinate synthase, EC 6.3.4.4
   L-Aspartate + GTP + IMP => N6-(1,2-Dicarboxyethyl)-AMP + GDP + 2 H+ + Phosphate  (cytosol)
   Genes: JX_bin_36_GM001402

2. Adenylsuccinate lyase, EC 4.3.2.2
   N6-(1,2-Dicarboxyethyl)-AMP <=> AMP + Fumarate  (cytosol)
   Genes: JX_bin_36_GM001399

3. Adenylosuccinate lyase, EC 4.3.2.2
   (S)-2-[5-Amino-1-(5-phospho-D-ribosyl)imidazole-4-carboxamido]succinate <=> 5-Amino-1-(5-Phospho-D-ribosyl)imidazole-4-carboxamide + Fumarate  (cytosol)
   Genes: JX_bin_36_GM001399

4. Phosphoribosylaminoimidazolecarboxamide formyltransferase, EC 2.1.2.3
   10-Formyltetrahydrofolate + 5-Amino-1-(5-Phospho-D-ribosyl)imidazole-4-carboxamide <=> 5-Formamido-1-(5-phospho-D-ribosyl)imidazole-4-carboxamide + 5,6,7,8-Tetrahydrofolate  (cytosol)
   Genes: JX_bin_36_GM001278

5. IMP cyclohydrolase, EC 2.1.2.3, 3.5.4.10
   H2O + IMP <=> 5-Formamido-1-(5-phospho-D-ribosyl)imidazole-4-carboxamide  (cytosol)

6. Phosphoribosylglycinamide formyltransferase, EC 2.1.2.2
   10-Formyltetrahydrofolate + N1-(5-Phospho-D-ribosyl)glycinamide <=> N2-Formyl-N1-(5-phospho-D-ribosyl)glycinamide + H+ + 5,6,7,8-Tetrahydrofolate  (cytosol)
   Genes: JX_bin_36_GM001042

7. Phosphoribosylformylglycinamidine synthase, EC 6.3.5.3
   ATP + N2-Formyl-N1-(5-phospho-D-ribosyl)glycinamide + L-Glutamine + H2O => ADP + 2-(Formamido)-N1-(5-phospho-D-ribosyl)acetamidine + L-Glutamate + 2 H+ + Phosphate  (cytosol)
   Genes: JX_bin_36_GM000601

8. Phosphoribosylaminoimidazole synthase, EC 6.3.3.1
   ATP + 2-(Formamido)-N1-(5-phospho-D-ribosyl)acetamidine => ADP + 5-amino-1-(5-phospho-D-ribosyl)imidazole + H+ + Phosphate  (cytosol)
   Genes: JX_bin_36_GM001041

9. Phosphoribosylaminoimidazole carboxylase, EC 6.3.4.18
   5-amino-1-(5-phospho-D-ribosyl)imidazole + ATP + Bicarbonate => 5-phosphoribosyl-5-carboxyaminoimidazole + ADP + H+ + Phosphate  (cytosol)
   Genes: JX_bin_36_GM001494

10. Phosphoribosylaminoimidazole carboxylase (mutase rxn), EC 5.4.99.18
   5-amino-1-(5-phospho-D-ribosyl)imidazole-4-carboxylate <=> 5-phosphoribosyl-5-carboxyaminoimidazole  (cytosol)
   Genes: JX_bin_36_GM001494

11. Aspartate carbamoyltransferase, EC 2.1.3.2
   L-Aspartate + Carbamoyl phosphate => N-Carbamoyl-L-aspartate + H+ + Phosphate  (cytosol)
   Genes: JX_bin_36_GM000977 or (JX_bin_36_GM001587 and JX_bin_36_GM001588)

12. Dihydroorotase, EC 3.5.2.3
   (S)-Dihydroorotate + H2O <=> N-Carbamoyl-L-aspartate + H+  (cytosol)
   Genes: JX_bin_36_GM001030

13. CTP synthase (glutamine), EC 6.3.4.2
   ATP + L-Glutamine + H2O + UTP => ADP + CTP + L-Glutamate + 2 H+ + Phosphate  (cytosol)
   Genes: JX_bin_36_GM001643

14. Dihydroorotic acid (menaquinone-8)
   (S)-Dihydroorotate + Menaquinone 8 => Menaquinol 8 + Orotate  (cytosol)
   Genes: JX_bin_36_GM001033

15. Orotate phosphoribosyltransferase, EC 2.4.2.10
   Orotidine 5'-phosphate + Diphosphate <=> Orotate + 5-Phospho-alpha-D-ribose 1-diphosphate  (cytosol)
   Genes: JX_bin_36_GM001034

16. Glutamine phosphoribosyldiphosphate amidotransferase, EC 2.4.2.14
   L-Glutamine + H2O + 5-Phospho-alpha-D-ribose 1-diphosphate => L-Glutamate + Diphosphate + 5-Phospho-beta-D-ribosylamine  (cytosol)
   Genes: JX_bin_36_GM000097 or JX_bin_36_GM001398

17. Phosphoribosylglycinamide synthase, EC 6.3.4.13
   ATP + Glycine + 5-Phospho-beta-D-ribosylamine <=> ADP + N1-(5-Phospho-D-ribosyl)glycinamide + H+ + Phosphate  (cytosol)
   Genes: JX_bin_36_GM001043

18. GAR transformylase-T, EC 2.1.2.-
   ATP + Formate + N1-(5-Phospho-D-ribosyl)glycinamide => ADP + N2-Formyl-N1-(5-phospho-D-ribosyl)glycinamide + H+ + Phosphate  (cytosol)
   Genes: JX_bin_36_GM001042

19. Dihydoorotic acid dehydrogenase  irreversible, EC 1.3.99.11
   (S)-Dihydroorotate + O2 => Hydrogen peroxide + Orotate  (cytosol)
   Genes: JX_bin_36_GM001032 and JX_bin_36_GM001033

20. IMP dehydrogenase, EC 1.1.1.205
   H2O + IMP + NAD+ => H+ + NADH + Xanthosine 5'-phosphate  (cytosol)
   Genes: JX_bin_36_GM000716

21. GMP synthase, EC 6.3.5.2
   ATP + Ammonium + Xanthosine 5'-phosphate => AMP + GMP + 2 H+ + Diphosphate  (cytosol)

22. Guanylate kinase  GMPdATP, EC 2.7.4.8
   DATP + GMP <=> DADP + GDP  (cytosol)
   Genes: JX_bin_36_GM000631

23. Orotidine-5'-phosphate decarboxylase, EC 4.1.1.23
   H+ + Orotidine 5'-phosphate => CO2 + UMP  (cytosol)
   Genes: JX_bin_36_GM001031

24. Phosphoribosylaminoimidazolesuccinocarboxamide synthase, EC 6.3.2.6
   5-amino-1-(5-phospho-D-ribosyl)imidazole-4-carboxylate + L-Aspartate + ATP => (S)-2-[5-Amino-1-(5-phospho-D-ribosyl)imidazole-4-carboxamido]succinate + ADP + H+ + Phosphate  (cytosol)
   Genes: JX_bin_36_GM000610

Genes: JX_bin_36_GM001399, JX_bin_36_GM001402, JX_bin_36_GM001278, JX_bin_36_GM001494, JX_bin_36_GM000977, JX_bin_36_GM001587, JX_bin_36_GM001588, JX_bin_36_GM001643, JX_bin_36_GM001033, JX_bin_36_GM001032, JX_bin_36_GM001030, JX_bin_36_GM001042, JX_bin_36_GM000631, JX_bin_36_GM000097, JX_bin_36_GM001398, JX_bin_36_GM000716, JX_bin_36_GM001031, JX_bin_36_GM001034, JX_bin_36_GM001043, JX_bin_36_GM001041, JX_bin_36_GM000610, JX_bin_36_GM000601

Subsystem: Purine and Pyrimidine Biosynthesis